762209.0 (lanl/friendlyNets): Thiamine metabolism
Organism: Bifidobacterium callitrichos
9 reactions and 6 genes.
The model file names no subsystems; reactions are grouped by the subsystem or pathway that their identifiers have in BiGG, VMH, KEGG or MetaCyc, so a group may be only a fragment of its pathway.

1. ATP:thiamine diphosphotransferase, EC 2.7.6.2
   ATP + Thiamin => TPP + AMP + H+  (cytosol)
   Genes: WP_223847481.1

2. Thiamin hydrolase, EC 3.5.99.2
   H2O + Thiamin => 4-Methyl-5--2-hydroxyethyl-thiazole + H+ + Toxopyrimidine  (cytosol)
   Genes: tenA

3. ATP:4-amino-5-hydroxymethyl-2-methylpyrimidine 5-phosphotransferase, EC 2.7.1.49
   Toxopyrimidine + ATP => 4-Amino-5-phosphomethyl-2-methylpyrimidine + ADP + H+  (cytosol)
   Genes: thiD

4. ATP:4-amino-2-methyl-5-phosphomethylpyrimidine phosphotransferase, EC 2.7.4.7
   ATP + H+ + 4-Amino-5-phosphomethyl-2-methylpyrimidine => ADP + 4-Amino-2-methyl-5-diphosphomethylpyrimidine  (cytosol)
   Genes: thiD

5. 2-methyl-4-amino-5-hydroxymethylpyrimidine-diphosphate:4-methyl-5-(2-phosphoethyl)-thiazole 2-methyl-4-aminopyridine-5-methenyltransferase, EC 2.5.1.3
   4-Methyl-5--2-phosphoethyl-thiazole + 4-Amino-2-methyl-5-diphosphomethylpyrimidine => Thiamine phosphate + PPi  (cytosol)
   Genes: WP_150393716.1

6. thiamine-phosphate diphosphorylase, EC 2.5.1.3
   2-(2-Carboxy-4-methylthiazol-5-yl)ethyl phosphate + 2 H+ + 4-Amino-2-methyl-5-diphosphomethylpyrimidine => CO2 + PPi + Thiamine phosphate  (cytosol)
   Genes: WP_150393716.1

7. thiC (gene name), EC 4.1.99.17
   S-Adenosyl-L-methionine + AIR <=> CO + 5'-Deoxyadenosine + Formate + L-Methionine + H+ + 4-Amino-5-phosphomethyl-2-methylpyrimidine  (cytosol)
   Genes: WP_150393716.1

8. ATP:4-methyl-5-(2-hydroxyethyl)-thiazole 2-phosphotransferase, EC 2.7.1.50
   ATP + 4-Methyl-5--2-hydroxyethyl-thiazole => ADP + H+ + 4-Methyl-5--2-phosphoethyl-thiazole  (cytosol)
   Genes: thiM

9. 1-Deoxy-D-xylulose-5-phosphate pyruvate-lyase (carboxylating), EC 2.2.1.7
   Pyruvate + H+ + Glyceraldehyde3-phosphate => CO2 + 1-deoxy-D-xylulose5-phosphate  (cytosol)
   Genes: EMB92_RS03225